Alanine, aspartate and glutamate metabolism in Bacillus subtilis subsp. subtilis str. 168
Subsystem of Bacillus subtilis subsp. subtilis str. 168 SEED model (ModelSEED/ProjectNotebooks), a genome-scale metabolic model of Bacillus subtilis subsp. subtilis str. 168. It holds 17 reactions and 22 genes.
The model file names no subsystems; reactions are grouped by the subsystem or pathway that their identifiers have in BiGG, VMH, KEGG or MetaCyc, so a group may be only a fragment of its pathway.

- H2O + NAD + L-Alanine → NADH + NH3 + Pyruvate + H+ in the cytosol. L-Alanine:NAD+ oxidoreductase (deaminating) (EC 1.4.1.1), encoded by peg.3196.
- 2-Oxoglutarate + L-Alanine ⇌ Pyruvate + L-Glutamate in the cytosol. L-Alanine:2-oxoglutarate aminotransferase (EC 2.6.1.2), encoded by BG12362.
- 2-Oxoglutarate + GABA ⇌ L-Glutamate + 4-Oxobutanoate in the cytosol. 4-Aminobutanoate:2-oxoglutarate aminotransferase (EC 2.6.1.19), encoded by peg.391.
- 2-Oxoglutarate + L-Aspartate ⇌ L-Glutamate + Oxaloacetate in the cytosol. L-Aspartate:2-oxoglutarate aminotransferase (EC 2.6.1.1), encoded by peg.2241.
- ATP + NH3 + L-Glutamate → ADP + Phosphate + L-Glutamine + H+ in the cytosol. L-Glutamate:ammonia ligase (ADP-forming) (EC 6.3.1.2), encoded by peg.1750.
- H2O + ATP + L-Aspartate + L-Glutamine → PPi + AMP + L-Glutamate + L-Asparagine in the cytosol. L-aspartate:L-glutamine amido-ligase (AMP-forming) (EC 6.3.5.4), encoded by (peg.3057) or (peg.3997) or (peg.1079).
- H2O + NAD + L-Glutamate → NADH + NH3 + 2-Oxoglutarate + H+ in the cytosol. L-Glutamate:NAD+ oxidoreductase (deaminating) (EC 1.4.1.2), encoded by (peg.2300) or (peg.3785).
- NADPH + 2-Oxoglutarate + L-Glutamine + H+ → NADP + 2 L-Glutamate in the cytosol. L-Glutamate:NADP+ oxidoreductase (transaminating) (EC 1.4.1.13), encoded by peg.1848 and peg.1849.
- H2O + L-Asparagine → NH3 + L-Aspartate in the cytosol. L-Asparagine amidohydrolase (EC 3.5.1.1), encoded by peg.2363.
- ATP + L-Aspartate + Citrulline ⇌ PPi + AMP + L-Argininosuccinate in the cytosol. L-Citrulline:L-aspartate ligase (AMP-forming) (EC 6.3.4.5), encoded by peg.2948.
- L-Argininosuccinate ⇌ L-Arginine + Fumarate in the cytosol. N-(L-Argininosuccinate) arginie-lyase (EC 4.3.2.1), encoded by peg.2947.
- L-Aspartate → NH3 + Fumarate in the cytosol. L-Aspartate ammonia-lyase (EC 3.5.1.38), encoded by peg.2362.
- H2O + O2 + L-Aspartate → NH3 + H2O2 + Oxaloacetate in the cytosol. L-Aspartic acid:oxygen oxidoreductase (deaminating) (EC 1.4.3.2), encoded by peg.2790.
- L-Glutamine + D-fructose-6-phosphate → L-Glutamate + D-Glucosamine phosphate in the cytosol. L-Glutamine:D-fructose-6-phosphate aminotransferase (hexose (EC 2.6.1.16), encoded by peg.178.
- H2O + L-Glutamine → NH3 + L-Glutamate in the cytosol. L-Glutamine amidohydrolase (EC 3.5.1.2), encoded by (peg.244) or (peg.1485).
- H2O + NADP + 4-Oxobutanoate → NADPH + Succinate + 2 H+ in the cytosol. Succinate-semialdehyde:NADP+ oxidoreductase (EC 1.2.1.16), encoded by peg.392.
- 2 H2O + NAD + 1-Pyrroline-5-carboxylate → NADH + L-Glutamate + H+ in the cytosol. L-1-Pyrroline-5-carboxylate:NAD+ oxidoreductase (EC 1.5.1.12), encoded by peg.3784.